Propanoate metabolism in Clostridium botulinum E1 str BoNT E Beluga
Subsystem of AGORA2 Clostridium botulinum E1 str BoNT E Beluga, a genome-scale metabolic model of Clostridium botulinum E1 str BoNT E Beluga, version 2.01. It holds 8 reactions and 10 genes.

1. 2-Hydroxybutyrate:NAD+ Oxidoreductase (2HBO), EC 1.1.1.27
   2-Hydroxybutyrate + NAD+ ⇌ 2-Oxobutanoate + H+ + NADH  (cytosol)
   Genes: g.2143.peg.557 or g.2143.peg.3367

2. 2-Oxobutanoate formate lyase (OBTFL), EC 2.3.1.54
   2-Oxobutanoate + CoA → Formate + Propanoyl-CoA  (cytosol)
   Genes: g.2143.peg.1444 or g.2143.peg.251 or g.2143.peg.86

3. Phosphate acetyltransferase (PTA2), EC 2.3.1.8
   phosphate + Propanoyl-CoA → CoA + Propanoyl phosphate  (cytosol)
   Genes: g.2143.peg.1346

4. Propionate kinase (PPAKr), EC 2.7.2.1
   ADP + Propanoyl phosphate ⇌ ATP + Propionate  (cytosol)
   Genes: g.2143.peg.1326

5. S 2 Methyl 3 oxopropanoyl CoA pyruvate carboxyltransferase (PYRCT)
   (S)-methylmalonyl-CoA(5-) + Pyruvate ⇌ Oxaloacetate + Propanoyl-CoA  (cytosol)
   Genes: g.2143.peg.100

6. Malonyl CoA pyruvate carboxytransferase (MALCOAPYRCT)
   Malonyl-CoA + Pyruvate ⇌ Acetyl-CoA + Oxaloacetate  (cytosol)
   Genes: g.2143.peg.100

7. Acetoacetyl Coenzyme A:Acetate Coa-Transferase (AACOAT), EC 6.2.1.16
   Acetoacetate + ATP + CoA → Acetoacetyl-CoA + AMP + Diphosphate  (cytosol)
   Genes: g.2143.peg.1357

8. 3-Oxopropanoate:NADP+ oxidoreductase (decarboxylating, CoA-acetylating) (MMSAD5)
   CoA + 3-oxopropanoate + NADP+ ⇌ H+ + Malonyl-CoA + NADPH  (cytosol)
   Genes: g.2143.peg.85

Genes: g.2143.peg.557, g.2143.peg.3367, g.2143.peg.1357, g.2143.peg.100, g.2143.peg.85, g.2143.peg.1444, g.2143.peg.251, g.2143.peg.86, g.2143.peg.1326, g.2143.peg.1346